One subsystem of AGORA2 Propionibacterium sp 5 U 42AFAA, a genome-scale metabolic model of Propionibacterium sp 5 U 42AFAA, version 2.01: 22 reactions and 14 genes.
Reactions are grouped by the subsystem they have in other AGORA2 strains.

- (R)-2,3-Dihydroxy-3-methylpentanoate + NADP+ ⇌ (R)-3-Hydroxy-3-methyl-2-oxopentanoate + H+ + NADPH in the cytoplasm. (R)-2,3-Dihydroxy-3-methylpentanoate:NADP+ oxidoreductase (EC 1.1.1.86), encoded by HMPREF1003_RS02385. MetaNetX MNXR83171.
- (S)-2-Aceto-2-hydroxybutanoate ⇌ (R)-3-Hydroxy-3-methyl-2-oxopentanoate in the cytoplasm. (S)-2-Aceto-2-hydroxybutanoate isomerase (EC 1.1.1.86, 5.4.99.3), encoded by HMPREF1003_RS02385. MetaNetX MNXR76597.
- dihydrolipoamide + Isovaleryl-CoA ⇌ S-(2-Methylbutanoyl)-dihydrolipoamide + CoA in the cytoplasm. 3-methylbutanoyl-CoA:enzyme N6-(dihydrolipoyl)lysine (EC 2.3.1.168), encoded by HMPREF1003_RS05425 or HMPREF1003_RS10170. MetaNetX MNXR80105.
- 2-methylbutanoyl-CoA(4-) + dihydrolipoamide ⇌ S-(2-Methylbutanoyl)-dihydrolipoamide + CoA in the cytoplasm. (S)-2-methylbutanoyl-CoA:enzyme N6-(dihydrolipoyl)lysine S-(2-methylbutanoyl)transferase (EC 2.3.1.168), encoded by HMPREF1003_RS05425 or HMPREF1003_RS10170. MetaNetX MNXR80058.
- 3-Carboxy-3-hydroxy-4-methylpentanoate + CoA + H+ ⇌ 3-methyl-2-oxobutanoate + Acetyl-CoA + H2O in the cytoplasm. 3-methyl-2-oxobutanoate synthase (EC 2.3.3.13, 4.1.3.12), encoded by HMPREF1003_RS04385. MetaNetX MNXR3135.
- 2-Oxoglutarate + L-valine ⇌ 3-methyl-2-oxobutanoate + L-glutamate in the cytoplasm. Valine Transaminase (EC 2.6.1.42, 2.6.1.6), encoded by HMPREF1003_RS02405. KEGG R01214; MetaNetX MNXR96230.
- 2-Oxoglutarate + L-isoleucine ⇌ 3-methyl-2-oxopentanoate + L-glutamate in the cytoplasm. Isoleucine Transaminase (EC 2.6.1.42), encoded by HMPREF1003_RS02405. Rhea 24804; KEGG R02199; MetaNetX MNXR96228.
- 3-methyl-2-oxopentanoate + CoA + NAD+ → 2-methylbutanoyl-CoA(4-) + CO2 + NADH in the cytoplasm. 2-oxoisovalerate dehydrogenase (acylating; 3-methyl-2-oxopentanoate) (EC 1.2.1.25), no gene assigned. MetaNetX MNXR79602.
- 2 2-methylbutanoyl-CoA(4-) + O2 → 2 2-methylcrotonoyl-CoA(4-) + 2 H2O in the cytoplasm. (S)-2-methylbutanoyl-CoA:oxygen 2,3-oxidoreductase (EC 1.3.8.1), encoded by HMPREF1003_RS09565. MetaNetX MNXR79601.
- 2-Oxoglutarate + L-leucine ⇌ 4-methyl-2-oxopentanoate + L-glutamate in the cytoplasm. Leucine Transaminase (EC 2.6.1.42, 2.6.1.6, 2.6.1.67), encoded by HMPREF1003_RS02405. Rhea 18324; KEGG R01090; MetaNetX MNXR96229.
- 2 isobutyryl-CoA(4-) + O2 → 2 2-Methylprop-2-enoyl-CoA + 2 H2O in the cytoplasm. acyl-CoA dehydrogenase (Isobutiryl-CoA) (EC 1.3.8.1), encoded by HMPREF1003_RS09565. MetaNetX MNXR428.
- dihydrolipoamide + isobutyryl-CoA(4-) ⇌ S-(2-Methylpropanoyl)-dihydrolipoamide + CoA in the cytoplasm. 2-methylpropanoyl-coa[c]:enzyme N6-(dihydrolipoyl)lysine (EC 2.3.1.168), encoded by HMPREF1003_RS10170 or HMPREF1003_RS05425. MetaNetX MNXR79575.
- 3-Carboxy-2-hydroxy-4-methylpentanoate + NAD+ ⇌ 3-Carboxy-4-methyl-2-oxopentanoate + H+ + NADH in the cytoplasm. 3-isopropylmalate dehydrogenase (EC 1.1.1.85), encoded by HMPREF1003_RS12955 or HMPREF1003_RS02400 or HMPREF1003_RS02395. MetaNetX MNXR3132.
- (R)-2,3-Dihydroxy-3-methylbutanoate + NADP+ ⇌ (S)-2-Acetolactate + H+ + NADPH in the cytoplasm. ketol-acid reductoisomerase (2,3-dihydroxy-3-methylbutanoate) (EC 1.1.1.86), encoded by HMPREF1003_RS02385. MetaNetX MNXR69294.
- (S)-2-Acetolactate + Thiamine diphosphate ⇌ Hydroxy ethyl Thiamin diphosphate + Pyruvate in the cytoplasm. 2-Acetolactate pyruvate-lyase (carboxylating) (EC 2.2.1.6), encoded by HMPREF1003_RS02375 and unknown gene. MetaNetX MNXR70454.
- 2-Oxobutanoate + Hydroxy ethyl Thiamin diphosphate ⇌ (S)-2-Aceto-2-hydroxybutanoate + Thiamine diphosphate in the cytoplasm. (S)-2-Aceto-2-hydroxybutanoate pyruvate-lyase (carboxylating) (EC 2.2.1.6), encoded by unknown gene and HMPREF1003_RS02375. MetaNetX MNXR79679.
- H+ + Pyruvate + Thiamine diphosphate → CO2 + Hydroxy ethyl Thiamin diphosphate in the cytoplasm. pyruvatethiamin diphosphate acetaldehydetransferase (EC 2.2.1.6), encoded by (unknown gene and HMPREF1003_RS02375) or HMPREF1003_RS04165 or (HMPREF1003_RS10165 and HMPREF1003_RS10160). MetaNetX MNXR73600.
- S-Acetyldihydrolipoamide + Thiamine diphosphate → Hydroxy ethyl Thiamin diphosphate + lipoamide in the cytoplasm. Lipoamide synthase (EC 1.2.4.1), encoded by HMPREF1003_RS04165 or (HMPREF1003_RS10165 and HMPREF1003_RS10160). MetaNetX MNXR79609.
- (S)-2-Acetolactate ⇌ 2-Oxo-3-hydroxyisovalerate in the cytoplasm. (S)-2-Acetolactate isomerase (EC 5.4.99.3, 1.1.1.86), encoded by HMPREF1003_RS02385. MetaNetX MNXR74397.
- (R)-2,3-Dihydroxy-3-methylbutanoate + NADP+ ⇌ 2-Oxo-3-hydroxyisovalerate + H+ + NADPH in the cytoplasm. ketol-acid reductoisomerase (2,3-dihydroxy-3-methylbutanoate) (EC 1.1.1.86), encoded by HMPREF1003_RS02385. MetaNetX MNXR74267.
- H+ + (S)-methylmalonyl-CoA(5-) → CO2 + Propanoyl-CoA in the cytoplasm. Methylmalonyl Coenzyme A Decarboxylase (EC 4.1.1.9), no gene assigned. MetaNetX MNXR74464.
- CoA + NAD+ + Propanal → H+ + NADH + Propanoyl-CoA in the cytoplasm. methylmalonate-semialdehyde dehydrogenase (propanol) (EC 1.2.1.27), encoded by HMPREF1003_RS01815. MetaNetX MNXR3606.

Genes: HMPREF1003_RS02385, HMPREF1003_RS05425, HMPREF1003_RS10170, HMPREF1003_RS04385, HMPREF1003_RS02375, HMPREF1003_RS04165, HMPREF1003_RS10165, HMPREF1003_RS10160, HMPREF1003_RS09565, HMPREF1003_RS02405, HMPREF1003_RS12955, HMPREF1003_RS02400, HMPREF1003_RS02395, HMPREF1003_RS01815

Subsystem: Valine, leucine, and isoleucine metabolism